test_dfba_model (Halo-GEM): cis-vaccenate biosynthesis
Organism: an organism that the file does not name
5 reactions and 5 genes.

1. 3-oxo-cis-vaccenoyl-[acp] synthase (No1), EC 2.3.1.179
   Malonyl-[acyl-carrier protein] + H+ + O-(S-9Z-hexadecenoylpantetheine-4'-phosphoryl)-L-serine residue + 6.33846e-06 prot_TD01GL002265 → 3-oxo-cis-vaccenoyl-ACPs + Acyl carrier protein + CO2  (cytosol)
   Genes: TD01GL002265

2. 3-oxo-cis-vaccenoyl-[acp] reductase (No1), EC 1.1.1.100
   3-oxo-cis-vaccenoyl-ACPs + NADPH + H+ + 0.000144405 prot_TD01GL002267 → NADP+ + (R)-3-hydroxy-cis-vacc-11-enoyl-[acp]  (cytosol)
   Genes: TD01GL002267

3. 3-hydroxy cis vaccenoyl-[acp] dehydratase (No1), EC 4.2.1.59
   (R)-3-hydroxy-cis-vacc-11-enoyl-[acp] + 3.41956e-07 prot_TD01GL000534 → H2O + a ( 2-trans-11-cis)-octadeca-2,11-dienoyl-[acyl-carrier protein]  (cytosol)
   Genes: TD01GL000534

4. cis-vaccen-2-enoyl-[acp] reductase (No1), EC 1.3.1.9
   NADH + H+ + a ( 2-trans-11-cis)-octadeca-2,11-dienoyl-[acyl-carrier protein] + 0.00590247 prot_TD01GL002067 → Cis-vaccenoyl-ACPs + NAD+  (cytosol)
   Genes: TD01GL002067

5. cis-vaccenoyl-[acp] thioesterase (No1), EC 3.1.2.14
   H2O + Cis-vaccenoyl-ACPs + 2.24748e-06 prot_TD01GL002597 → Acyl carrier protein + cis-vaccenate + H+  (cytosol)
   Genes: TD01GL002597